# Cardiolipin Biosynthesis CL(10:0/i-13:0/i-16:0/i-24:0) (SMP0180957)

Organism: Homo sapiens
Category: Metabolite Pathway / Metabolic

## Description
Cardiolipin (CL) is an important component of the inner mitochondrial membrane where it constitutes about 20% of the total lipid composition. It is essential for the optimal function of numerous enzymes that are involved in mitochondrial energy metabolism (Wikipedia). Cardiolipin biosynthesis occurs mainly in the mitochondria, but there also exists an alternative synthesis route for CDP-diacylglycerol that takes place in the endoplasmic reticulum. This second route may supplement this pathway. All membrane-localized enzymes are coloured dark green in the image. First, dihydroxyacetone phosphate (or glycerone phosphate) from glycolysis is used by the cytosolic enzyme glycerol-3-phosphate dehydrogenase [NAD(+)] to synthesize sn-glycerol 3-phosphate. Second, the mitochondrial outer membrane enzyme glycerol-3-phosphate acyltransferase esterifies an acyl-group to the sn-1 position of sn-glycerol 3-phosphate to form 1-acyl-sn-glycerol 3-phosphate (lysophosphatidic acid or LPA). Third, the enzyme 1-acyl-sn-glycerol-3-phosphate acyltransferase converts LPA into phosphatidic acid (PA or 1,2-diacyl-sn-glycerol 3-phosphate) by esterifying an acyl-group to the sn-2 position of the glycerol backbone. PA is then transferred to the inner mitochondrial membrane to continue cardiolipin synthesis. Fourth, magnesium-dependent phosphatidate cytidylyltransferase catalyzes the conversion of PA into CDP-diacylglycerol. Fifth, CDP-diacylglycerol--glycerol-3-phosphate 3-phosphatidyltransferase synthesizes phosphatidylglycerophosphate (PGP). Sixth, phosphatidylglycerophosphatase and protein-tyrosine phosphatase dephosphorylates PGP to form phosphatidylglycerol (PG). Last, cardiolipin synthase catalyzes the synthesis of cardiolipin by transferring a phosphatidyl group from a second CDP-diacylglycerol to PG. It requires a divalent metal cation cofactor.

## References
PMID 16678169, PMID 21173190, PMID 22409430, PMID 16460752, PMID 24549054, PMID 7772607, PMID 14702039, PMID 17974005